One subsystem of AGORA2 Cutibacterium acnes HL043PA1, a genome-scale metabolic model of Cutibacterium acnes HL043PA1, version 2.01: 6 reactions and 8 genes.

- 4-Aminobutanal + Water + Nicotinamide adenine dinucleotide → 4-Aminobutanoate + 2 proton + Nicotinamide adenine dinucleotide - reduced in the cytosol. Aminobutyraldehyde Dehydrogenase (EC 1.2.1.-, 1.2.1.19, 1.2.1.3), encoded by WP_002516030.1 or (WP_011183651.1 or HMPREF9570_RS04970).
- 4-Aminobutanal + Water + Nicotinamide adenine dinucleotide phosphate ⇌ 4-Aminobutanoate + 2 proton + Nicotinamide adenine dinucleotide phosphate - reduced in the cytosol. 4-Aminobutyraldehyde:nad[c]+ oxidoreductase (EC 1.2.1.3), encoded by WP_002516030.1.
- beta-Alanyl-CoA ⇌ proton + Ammonium + acryloyl-CoA(4-) in the cytosol. beta-Alanyl-CoA cmmonia-lyase, encoded by HMPREF9570_RS00295 or WP_002519413.1.
- beta-Aminopropion aldehyde + Water + Nicotinamide adenine dinucleotide → beta-alanine + 2 proton + Nicotinamide adenine dinucleotide - reduced in the cytosol. Beta-Aminopropion Aldehyde:NAD+ Oxidoreductase, encoded by WP_002516030.1.
- beta-Alanopine + Water + Nicotinamide adenine dinucleotide ⇌ beta-alanine + proton + Nicotinamide adenine dinucleotide - reduced + Pyruvate in the cytosol. N-(D-1-carboxyethyl)-beta-alanine:NAD+ oxidoreductase(beta-alanine-forming), encoded by HMPREF9570_RS01360.
- Water + N-Acetyl-beta-alanine ⇌ Acetate + beta-alanine in the cytosol. N-Acetyl-beta-alanine amidohydrolase, encoded by HMPREF9570_RS05720 or WP_002516723.1.

Subsystem: Beta-alanine metabolism